Escherichia coli str. K-12 substr. MG1655 (cgj-tang/MAMBO_MCMC_run): Vitamin B6 metabolism
Organism: Escherichia coli
5 reactions and 3 genes.
The model file names no subsystems; reactions are grouped by the subsystem or pathway that their identifiers have in BiGG, VMH, KEGG or MetaCyc, so a group may be only a fragment of its pathway.

1. NAD-dependent threonine 4-phosphate dehydrogenase, EC 1.1.1.262
   NAD+ + O-Phospho-4-hydroxy-L-threonine <-> 2-Amino-3-oxo-4-phosphonooxybutyrate + H+ + NADH  (cytosol)
   Genes: 0000000.0.peg.53

2. 4-hydroxythreonine-4-phosphate dehydrogenase, EC 1.1.1.262
   2-Amino-3-oxo-4-phosphonooxybutyrate + H+ -> 3-Amino-2-oxopropyl phosphate + CO2  (cytosol)

3. pyridoxine 5-phosphate synthase, EC 2.6.99.2
   3-Amino-2-oxopropyl phosphate + 1-deoxy-D-xylulose 5-phosphate -> 2 H2O + H+ + Pyridoxine 5'-phosphate + phosphate  (cytosol)
   Genes: 0000000.0.peg.2666

4. pyridoxine 5'-phosphate oxidase, EC 1.4.3.5
   O2 + Pyridoxine 5'-phosphate -> Hydrogen peroxide + Pyridoxal 5'-phosphate  (cytosol)
   Genes: 0000000.0.peg.1709

5. pyridoxamine 5'-phosphate oxidase, EC 1.4.3.5
   H2O + O2 + Pyridoxamine 5'-phosphate -> Hydrogen peroxide + Ammonium + Pyridoxal 5'-phosphate  (cytosol)
   Genes: 0000000.0.peg.1709

Genes: 0000000.0.peg.1709, 0000000.0.peg.2666, 0000000.0.peg.53